Unassigned in Staphylococcus aureus subsp aureus 21283
Subsystem of AGORA2 Staphylococcus aureus subsp aureus 21283, a genome-scale metabolic model of Staphylococcus aureus subsp aureus 21283, version 2.01. It holds 5 reactions and 4 genes.

1. Propanoate:CoA ligase (AMP-forming) irreversible
   ATP + H+ + Propionate => Propinol adenylate + Diphosphate  (cytosol)
   Genes: SA21283_RS13705

2. Propinol Adenylate:Coa Ligase (AMP-Forming) Ec:6.2.1.17 Ec:6.2.1.1
   Propinol adenylate + CoA <=> AMP + H+ + Propanoyl-CoA  (cytosol)
   Genes: SA21283_RS13705
   MetaNetX MNXR5630

3. ATP:(R)-Glycerate 3-Phosphotransferase Ec:2.7.1.31
   ATP + D-glycerate => 3-Phospho-D-glycerate + ADP + H+  (cytosol)
   Genes: SA21283_RS14330 or SA21283_RS05495
   MetaNetX MNXR2756

4. Isocitrate:NADP+ Oxidoreductase (Decarboxylating) Ec:1.1.1.42
   Isocitrate + NADP+ <=> oxalatosuccinate(3-) + H+ + NADPH  (cytosol)
   Genes: SA21283_RS16770
   KEGG R01899; MetaNetX MNXR105340

5. Oxalosuccinate:NADP+ Oxidoreductase (Decarboxylating) Ec:1.1.1.42
   oxalatosuccinate(3-) + H+ => 2-Oxoglutarate + CO2  (cytosol)
   Genes: SA21283_RS16770
   KEGG R00268; MetaNetX MNXR105305

Genes: SA21283_RS16770, SA21283_RS13705, SA21283_RS14330, SA21283_RS05495